Pantothenate and CoA biosynthesis in Streptococcus pyogenes NZ131
Subsystem of 471876.6 (emmamglass/Bacterial_Pathogens_GENRE_Database), a genome-scale metabolic model of Streptococcus pyogenes NZ131. It holds 9 reactions and 7 genes.
The model file names no subsystems; reactions are grouped by the subsystem or pathway that their identifiers have in BiGG, VMH, KEGG or MetaCyc, so a group may be only a fragment of its pathway.
Identifiers like spm:spyM18_1872 are KEGG genes, often of other species, which seem to stand in for this genome's matching genes.

- apo-ACP + CoA ⇌ Adenosine 3-5-bisphosphate + ACP in the cytosol. CoA:apo-[acyl-carrier-protein] pantetheinephosphotransferase (EC 2.7.8.-, 2.7.8.7), encoded by spm:spyM18_1872.
- Pantoate + NADP ⇌ 2-Dehydropantoate + NADPH + H+ in the cytosol. (R)-Pantoate:NADP+ 2-oxidoreductase (EC 1.1.1.169), encoded by soz:Spy49_0671.
- Pantetheine + ATP ⇌ Phosphopantetheine + ADP + H+ in the cytosol. ATP:pantothenate 4'-phosphotransferase (EC 2.7.1.33, 2.7.1.34), encoded by soz:Spy49_0977.
- ATP + Phosphopantetheine → Dephospho-CoA + PPi in the cytosol. Pantetheine-Phosphate Adenylyltransferase (EC 2.7.7.3), encoded by spy:SPy_1537.
- ATP + Dephospho-CoA → ADP + CoA + H+ in the cytosol. Dephospho-Coa Kinase (EC 2.7.1.24), encoded by stg:MGAS15252_0438.
- PAN + ATP ⇌ ADP + H+ + 4-phosphopantothenate in the cytosol. ATP:pantothenate 4'-phosphotransferase (EC 2.7.1.33), encoded by soz:Spy49_0977.
- 4-phosphopantothenate + CTP + L-Cysteine → PPi + CMP + 2 H+ + (R)-4'-Phosphopantothenoyl-L-cysteine in the cytosol. (R)-4'-Phosphopantothenate:L-Cysteine Ligase (EC 6.3.2.5), encoded by spj:MGAS2096_Spy0994.
- (R)-4'-Phosphopantothenoyl-L-cysteine + H+ → Phosphopantetheine + CO2 in the cytosol. N-[(R)-4'-Phosphopantothenoyl]-L-cysteine carboxy-lyase (EC 4.1.1.36), encoded by spg:SpyM3_0862.
- N-Pantothenoylcysteine + ATP ⇌ ADP + H+ + (R)-4'-Phosphopantothenoyl-L-cysteine in the cytosol. ATP:pantothenate 4'-phosphotransferase (EC 2.7.1.33), encoded by soz:Spy49_0977.